human_fatty_acid_oxidation (matthiaskoenig/hepatonet2): genome-scale metabolic model of Homo sapiens
File human_fatty_acid_oxidation.xml in the GitHub repository matthiaskoenig/hepatonet2.

The model has 947 reactions, 964 metabolites and 105 genes. Metabolites by compartment: cytosol 325, mitochondria 314, peroxisome/glyoxysome 227, extracellular space 51, endoplasmic reticulum 47.
The model file names no subsystems; reactions are grouped by the subsystem or pathway that their identifiers have in BiGG, VMH, KEGG or MetaCyc, so a group may be only a fragment of its pathway.

Subsystems (reactions, genes):
- Fatty acid oxidation: 764, 81
- Carnitine shuttle: 91, 6
- Fatty acid activation: 31, 10
- Fatty Acid Metabolism: 26, 18
- Fatty acid oxidation, peroxisome: 17, 6
- Fatty Acid Degradation: 9, 7
- Cell Envelope Biosynthesis: 5, 7
- Fatty acid synthesis: 1, 1
- Redox Metabolism: 1, 0
- Methane metabolism: 1, 1
- Membrane Lipid Metabolism: 1, 2